A KEGG organism pathway
Organism: Mycolicibacterium gilvum Spyr1 (Prokaryotes > Bacteria > Actinomycetota > Mycolicibacterium)
Derived from the reference map by orthology, which does not show that the pathway is active here.

## Genes
- Mspyr1_12620: ATP-dependent DNA helicase PcrA [K03657; EC 5.6.2.4]
- Mspyr1_39910: DNA/RNA helicase, superfamily I [K03657; EC 5.6.2.4]
- Mspyr1_39970: DNA/RNA helicase, superfamily I [K03657; EC 5.6.2.4]
- Mspyr1_15010: Exodeoxyribonuclease VII large subunit [K03601; EC 3.1.11.6]
- Mspyr1_15000: Exodeoxyribonuclease VII small subunit [K03602; EC 3.1.11.6]
- Mspyr1_19970: single stranded DNA-binding protein [K03111]
- Mspyr1_52990: single-strand binding protein [K03111]
- Mspyr1_29790: DNA polymerase III, alpha subunit [K02337; EC 2.7.7.7]
- Mspyr1_00020: DNA polymerase III, beta subunit [K02338; EC 2.7.7.7]
- Mspyr1_49000: DNA polymerase III, subunit gamma/tau [K02343; EC 2.7.7.7]
- Mspyr1_21010: DNA polymerase III, delta subunit [K02340; EC 2.7.7.7]
- Mspyr1_47760: DNA polymerase III, delta prime subunit [K02341; EC 2.7.7.7]
- Mspyr1_48870: DNA polymerase III, epsilon subunit [K02342; EC 2.7.7.7]
- Mspyr1_22900: exonuclease, DNA polymerase III, epsilon subunit family [K02342; EC 2.7.7.7]
- Mspyr1_35940: DNA ligase, NAD-dependent [K01972; EC 6.5.1.2]

This pathway is Mismatch repair - Mycolicibacterium gilvum Spyr1.
KEGG pathway msp03430
Class: Genetic Information Processing > Replication and repair

DNA mismatch repair (MMR) is a highly conserved biological pathway that plays a key role in maintaining genomic stability. MMR corrects DNA mismatches generated during DNA replication, thereby preventing mutations from becoming permanent in dividing cells. MMR also suppresses homologous recombination and was recently shown to play a role in DNA damage signaling. Defects in MMR are associated with genome-wide instability, predisposition to certain types of cancer including HNPCC, resistance to certain chemotherapeutic agents, and abnormalities in meiosis and sterility in mammalian systems. The Escherichia coli MMR pathway has been extensively studied and is well characterized. In E. coli, the mismatch-activated MutS-MutL-ATP complex licenses MutH to incise the nearest unmethylated GATC sequence. UvrD and an exonuclease generate a gap. This gap is filled by pol III and DNA ligase. The GATC sites are then methylated by Dam. Several human MMR proteins have been identified based on their homology to E. coli MMR proteins. These include human homologs of MutS and MutL. Although E. coli MutS and MutL proteins are homodimers, human MutS and MutL homologs are heterodimers. The role of hemimethylated dGATC sites as a signal for strand discrimination is not conserved from E. coli to human. Human MMR is presumed to be nick-directed in vivo, and is thought to discriminate daughter and template strands using a strand-specific nick.
